YL58 (AGStecher/OMM12-Resource): beta-alanine degradation I
Organism: Blautia producta
3 reactions and 1 gene.

reaction | equation | compartment | EC | gene rule | PMID
3-Oxopropanoate:NAD+ oxidoreductase (decarboxylating, CoA-acetylating) | NAD + CoA + 3-Oxopropanoate → CO2 + NADH + Acetyl-CoA | cytosol | 1.2.1.18 | QQQ94016_1 | -
3-Oxopropanoate:NADP+ oxidoreductase (decarboxylating, CoA-acetylating) | NADP + CoA + 3-Oxopropanoate → CO2 + NADPH + Acetyl-CoA | cytosol | 1.2.1.18 | QQQ94016_1 | -
3-oxopropanoate:NADP+ oxidoreductase (CoA-malonylating) | NADP + CoA + 3-Oxopropanoate ⇌ H+ + NADPH + Malonyl-CoA | cytosol | 1.2.1.18 | QQQ94016_1 | -